LPL_RA2 (Devlin-Moyer/macaw): Histidine metabolism
Organism: Lactiplantibacillus plantarum WCFS1
11 reactions and 15 genes.

1. 1-(5-phospho-D-ribosyl)-ATP:diphosphate phospho-alpha-D-ribosyl-transferase, EC 2.4.2.17
   Diphosphate + 1-(5-Phospho-D-ribosyl)-ATP <=> ATP + 5-Phospho-alpha-D-ribose 1-diphosphate  (system)
   Genes: lp_2560 or lp_2561

2. L-histidinol-phosphate phosphohydrolase, EC 3.1.3.15
   H2O + L-Histidinol phosphate <=> Orthophosphate + L-Histidinol  (system)
   Genes: lp_2558 or lp_2563

3. L-Histidinol:NAD+ oxidoreductase, EC 1.1.1.23
   NAD+ + L-Histidinol <=> NADH + H+ + L-Histidinal  (system)
   Genes: lp_2559

4. L-histidinal:NAD+ oxidoreductase, EC 1.1.1.23
   H2O + NAD+ + L-Histidinal <=> NADH + H+ + L-Histidine  (system)
   Genes: lp_2559

5. 5-Amino-2-oxopentanoate:2-oxoglutarate aminotransferase, EC 2.6.1.9
   2-Oxoglutarate + L-Histidinol phosphate <=> L-Glutamate + 3-(Imidazol-4-yl)-2-oxopropyl phosphate  (system)
   Genes: lp_2551

6. Imidazole-glycerol-3-phosphate synthase, EC 2.4.2.-, 4.1.3.-
   L-Glutamine + N-(5'-Phospho-D-1'-ribulosylformimino)-5-amino-1-(5''-phospho-D-ribosyl)-4-imidazolecarboxamide <=> L-Glutamate + D-erythro-1-(Imidazol-4-yl)glycerol 3-phosphate + 1-(5'-Phosphoribosyl)-5-amino-4-imidazolecarboxamide  (system)
   Genes: lp_2554 or lp_2557

7. D-erythro-1-(Imidazol-4-yl)glycerol 3-phosphate hydro-lyase, EC 4.2.1.19
   D-erythro-1-(Imidazol-4-yl)glycerol 3-phosphate <=> H2O + 3-(Imidazol-4-yl)-2-oxopropyl phosphate  (system)
   Genes: lp_2558

8. Imidazole acetaldehyde:NAD+ oxidoreductase, EC 1.2.1.3
   H2O + NAD+ + Imidazole-4-acetaldehyde => NADH + H+ + Imidazole-4-acetate  (system)
   Genes: lp_0047

9. N-(5'-phospho-D-ribosylformimino)-5-amino-1- (5''-phospho-D-ribosyl)-4-imidazolecarboxamide ketol-isomerase;, EC 5.3.1.16
   5-(5-Phospho-D-ribosylaminoformimino)-1-(5-phosphoribosyl)-imidazole-4-carboxamide <=> N-(5'-Phospho-D-1'-ribulosylformimino)-5-amino-1-(5''-phospho-D-ribosyl)-4-imidazolecarboxamide  (system)
   Genes: lp_2556

10. 3-Methylimidazole acetaldehyde:NAD+ oxidoreductase, EC 1.2.1.5
   H2O + NAD+ + Methylimidazole acetaldehyde => NADH + H+ + Methylimidazoleacetic acid  (system)
   Genes: lp_0047

11. dihydrourocanate:acceptor oxidoreductase, EC 1.3.99.33
   Reduced acceptor + Urocanate => Acceptor + Dihydrourocanate  (system)
   Genes: lp_1113 or lp_1425 or lp_3491 or lp_0952 or lp_0055

Genes: lp_2560, lp_2561, lp_2559, lp_2558, lp_2563, lp_2551, lp_0047, lp_2554, lp_2557, lp_2556, lp_1113, lp_1425, lp_3491, lp_0952, lp_0055